Model Exported from COBRA Toolbox (hongzhonglu/yeast_GEM_multi_omics_analysis): Lysine metabolism
Organism: Saccharomyces cerevisiae S288C
7 reactions and 10 genes.

1. 2-aminoadipate transaminase (r_0018)
   2-oxoadipic acid + L-glutamate <=> 2-oxoglutarate + L-2-aminoadipate  (cytoplasm)
   Genes: YER152C or ARO8 or BNA3

2. L-aminoadipate-semialdehyde dehydrogenase (NADPH) (r_0678)
   ATP + H+ + L-2-aminoadipate + NADPH => AMP + diphosphate + L-allysine + NADP(+)  (cytoplasm)
   Genes: LYS2 and LYS5

3. saccharopine dehydrogenase (NADP, L-glutamate forming) (r_0989)
   H+ + L-allysine + L-glutamate + NADPH => H2O + L-saccharopine + NADP(+)  (cytoplasm)
   Genes: LYS9

4. saccharopine dehydrogenase (NAD, L-lysine forming) (r_0988)
   H2O + L-saccharopine + NAD => 2-oxoglutarate + H+ + L-lysine + NADH  (cytoplasm)
   Genes: LYS1

5. 2-methylcitrate dehydratase (r_0027)
   homocitrate <=> but-1-ene-1,2,4-tricarboxylic acid + H2O  (cytoplasm)
   Genes: LYS4
   Note: MetaNetX ID curated (PR #220)

6. homoacontinate hydratase (r_0542)
   but-1-ene-1,2,4-tricarboxylic acid + H2O <=> homoisocitrate  (cytoplasm)
   Genes: ACO2 or LYS4

7. homoisocitrate dehydrogenase (r_0545)
   homoisocitrate + NAD => 2-oxoadipic acid + CO2 + NADH  (cytoplasm)
   Genes: LYS12
   Note: model.S(606,430) curated (PR #222)